One subsystem of BT (cumbof/muODE), a genome-scale metabolic model of an organism or community that the file does not name: 5 reactions and 2 genes.

1. L-Threonine:NAD+ oxidoreductase, EC 1.1.1.103
   NAD + L-Threonine -> H+ + NADH + L-2-Amino-acetoacetate  (cytosol)
   Genes: CP092641_1_1662
   KEGG R01465; MetaNetX MNXR103402

2. Tyramine:oxygen oxidoreductase(deaminating)(flavin-containing), EC 1.4.3.4
   H2O + O2 + Tyramine -> H2O2 + NH3 + 4-Hydroxyphenylacetaldehyde  (cytosol)
   Genes: CP092641_1_3246
   KEGG R02382; MetaNetX MNXR104996

3. Aminoacetone:oxygen oxidoreductase(deaminating)(flavin-containing), EC 1.4.3.4
   H2O + O2 + Aminoacetone -> H2O2 + NH3 + 2-Oxopropanal  (cytosol)
   Genes: CP092641_1_3246
   KEGG R02529; MetaNetX MNXR95149

4. Phenethylamine:oxygen oxidoreductase (deaminating), EC 1.4.3.4
   H2O + O2 + Phenethylamine -> H2O2 + NH3 + alpha-Tolualdehyde  (cytosol)
   Genes: CP092641_1_3246
   KEGG R02613; MetaNetX MNXR102461

5. 4-(2-Aminoethyl)-1,2-benzenediol:oxygen oxidoreductase(deaminating)(flavin-containing), EC 1.4.3.4
   H2O + O2 + Dopamine -> H2O2 + NH3 + Protocatechuatealdehyde  (cytosol)
   Genes: CP092641_1_3246
   KEGG R04300; MetaNetX MNXR94989

Subsystem: L-threonine degradation III (to methylglyoxal)